One subsystem of P1_F12 (Mvgnu/glyclact), a genome-scale metabolic model of an organism or community that the file does not name: 3 reactions and 4 genes.
The model file names no subsystems; reactions are grouped by the subsystem or pathway that their identifiers have in BiGG, VMH, KEGG or MetaCyc, so a group may be only a fragment of its pathway.

reaction | equation | compartment | EC | gene rule | PMID
Acid phosphatase (FMN) | FMN C17H19N4O9P + H2O => Phosphate + Riboflavin C17H20N4O6 | cytosol | 3.1.3.102, 3.1.3.2 | BPNFEDHH_00519 or BPNFEDHH_01072 | -
GTP cyclohydrolase II | GTP + 3 H2O => 2 5 Diamino 6 hydroxy 4 5 phosphoribosylamino pyrimidine + Formate + 2 H+ + Diphosphate | cytosol | - | BPNFEDHH_00426 | -
Diaminohydroxyphosphoribosylaminopyrimidine deaminase | 2 5 Diamino 6 hydroxy 4 5 phosphoribosylamino pyrimidine + H2O + H+ => 5-Amino-6-(5'-phosphoribosylamino)uracil + Ammonium | cytosol | - | BPNFEDHH_00424 | -

Genes: BPNFEDHH_00519, BPNFEDHH_01072, BPNFEDHH_00424, BPNFEDHH_00426

Subsystem: Riboflavin metabolism